One subsystem of 83554.74 (emmamglass/Bacterial_Pathogens_GENRE_Database), a genome-scale metabolic model of Chlamydia psittaci: 5 reactions.
The model file names no subsystems; reactions are grouped by the subsystem or pathway that their identifiers have in BiGG, VMH, KEGG or MetaCyc, so a group may be only a fragment of its pathway.

1. 1-(5-phospho-D-ribosyl)-AMP 1,6-hydrolase, EC 3.5.4.19
   Phosphoribosyl-AMP + H2O ⇌ phosphoribosylformiminoaicar-phosphate  (cytosol)

2. N-(5'-Phospho-D-Ribosylformimino)-5-Amino-1- (5''-Phospho-D-Ribosyl)-4-Imidazolecarboxamide Ketol-Isomerase, EC 5.3.1.16
   phosphoribosylformiminoaicar-phosphate ⇌ phosphoribulosylformimino-AICAR-phosphate  (cytosol)

3. D-erythro-1-(Imidazol-4-yl)glycerol 3-phosphate hydro-lyase, EC 4.2.1.19
   D-erythro-imidazol-glycerol-phosphate → H2O + imidazole acetol-phosphate  (cytosol)

4. 5-Amino-2-oxopentanoate:2-oxoglutarate aminotransferase, EC 2.6.1.9
   2-Oxoglutarate + L-histidinol-phosphate ⇌ imidazole acetol-phosphate + L-Glutamate  (cytosol)

5. L-Histidinol-phosphate phosphohydrolase, EC 3.1.3.15
   L-histidinol-phosphate + H2O → L-Histidinol + Phosphate  (cytosol)

Subsystem: Histidine metabolism